Biotin metabolism - Mycobacterium sp. EPa45
KEGG pathway mye00780
Organism: Mycobacterium sp. EPa45 (Prokaryotes > Bacteria > Actinomycetota > Mycobacterium)
Projected from a reference pathway through KEGG orthologs, so not all of it need apply to this organism.
Class: Metabolism > Metabolism of cofactors and vitamins

Biotin biosynthesis, pimeloyl-ACP/CoA => biotin (module M00123, complete in this genome)
(1) Pimeloyl-[acyl-carrier protein] => 8-Amino-7-oxononanoate. Pimeloyl-[acyl-carrier protein] + L-Alanine <=> 8-Amino-7-oxononanoate + Acyl-carrier protein + CO2 (R10124, EC 2.3.1.47). Catalysed by 8-amino-7-oxononanoate synthase: AB431_13895.
(2) New starting compound: Pimeloyl-CoA => 8-Amino-7-oxononanoate. Pimeloyl-CoA + L-Alanine <=> 8-Amino-7-oxononanoate + CoA + CO2 (R03210, EC 2.3.1.47). Catalysed by 8-amino-7-oxononanoate synthase: AB431_13895.
(3) 8-Amino-7-oxononanoate => 7,8-Diaminononanoate. S-Adenosyl-L-methionine + 8-Amino-7-oxononanoate <=> S-Adenosyl-4-methylthio-2-oxobutanoate + 7,8-Diaminononanoate (R03231, EC 2.6.1.62). Catalysed by adenosylmethionine---8-amino-7-oxononanoate aminotransferase: AB431_13890.
(4) 7,8-Diaminononanoate => Dethiobiotin. ATP + 7,8-Diaminononanoate + CO2 <=> ADP + Orthophosphate + Dethiobiotin (R03182, EC 6.3.3.3). Catalysed by dethiobiotin synthetase: AB431_13900.
(5) Dethiobiotin => Biotin. Dethiobiotin + Sulfur donor + 2 S-Adenosyl-L-methionine + 2 e- + 2 H+ <=> Biotin + 2 L-Methionine + 2 5'-Deoxyadenosine (R01078, EC 2.8.1.6). Catalysed by biotin synthase: AB431_13920.

Further reactions
  3-Ketoglutaryl-[acp] methyl ester => 3-Hydroxyglutaryl-[acp] methyl ester. 3-Ketoglutaryl-[acp] methyl ester + NADPH + H+ <=> 3-Hydroxyglutaryl-[acp] methyl ester + NADP+ (R10116, EC 1.1.1.100). Catalysed by 3-oxoacyl-[acyl-carrier protein] reductase: AB431_14410, AB431_24450, AB431_24510, fabG (AB431_01985), AB431_25120, AB431_26495, AB431_13245, AB431_14405, AB431_15150, AB431_15990, AB431_27245, AB431_00485, AB431_20735, AB431_25040, AB431_25155, AB431_25815, AB431_25845, AB431_06430, AB431_14145, AB431_00390, AB431_25790.
  3-Ketopimeloyl-[acp] methyl ester => 3-Hydroxypimeloyl-[acp] methyl ester. 3-Ketopimeloyl-[acp] methyl ester + NADPH + H+ <=> 3-Hydroxypimeloyl-[acp] methyl ester + NADP+ (R10120, EC 1.1.1.100). Catalysed by 3-oxoacyl-[acyl-carrier protein] reductase: AB431_14410, AB431_24450, AB431_24510, fabG, AB431_25120, AB431_26495, AB431_13245, AB431_14405, AB431_15150, AB431_15990, AB431_27245, AB431_00485, AB431_20735, AB431_25040, AB431_25155, AB431_25815, AB431_25845, AB431_06430, AB431_14145, AB431_00390, AB431_25790.
  8-Amino-7-(carboxyamino)nonanoate => Dethiobiotin. 8-Amino-7-(carboxyamino)nonanoate + ATP <=> Dethiobiotin + ADP + Orthophosphate (R12934, EC 6.3.3.3). Catalysed by dethiobiotin synthetase: AB431_13900.
  Biotin => Biotinyl-5'-AMP. ATP + Biotin <=> Diphosphate + Biotinyl-5'-AMP (R01074, EC 6.3.4.15). Catalysed by BirA family transcriptional regulator, biotin operon repressor / biotin---[acetyl-CoA-carboxylase] ligase: AB431_07820.
  Biotinyl-5'-AMP => Holo-[carboxylase]. Biotinyl-5'-AMP + Apo-[carboxylase] <=> AMP + Holo-[carboxylase] (R05145, EC 6.3.4.15). Catalysed by BirA family transcriptional regulator, biotin operon repressor / biotin---[acetyl-CoA-carboxylase] ligase: AB431_07820.
  Biotin sulfoxide => Biotin. Biotin sulfoxide + NADPH + H+ <=> Biotin + NADP+ + H2O (R10127, EC 1.-.-.-). Catalysed by biotin/methionine sulfoxide reductase: AB431_11800.

Modules complete in this genome
  Biotin biosynthesis, pimeloyl-ACP/CoA => biotin (M00123)
